SRR9274620.asm1 (Gibbons-Lab/2021_microbiome_course_data): Cofactor and Prosthetic Group Metabolism
Organism: an organism or community that the file does not name
17 reactions and 15 genes.
The model file names no subsystems; reactions are grouped by the subsystem or pathway that their identifiers have in BiGG, VMH, KEGG or MetaCyc, so a group may be only a fragment of its pathway.

1. Alkaline phosphatase (Dihydroneopterin) (AKP1_2)
   2-Amino-4-hydroxy-6-(erythro-1,2,3-trihydroxypropyl)dihydropteridine triphosphate + 3 H2O => Dihydroneopterin + 2 H+ + 3 Phosphate  (cytosol)
   Genes: k141_33_31

2. 4-(cytidine 5'-diphospho)-2-C-methyl-D-erythritol kinase (CDPMEK_1)
   4-(cytidine 5'-diphospho)-2-C-methyl-D-erythritol + ATP => 2-phospho-4-(cytidine 5'-diphospho)-2-C-methyl-D-erythritol + ADP + H+  (cytosol)
   Genes: k141_32_6

3. Dephospho-CoA kinase (DPCOAK_1)
   ATP + Dephospho-CoA => ADP + CoA + H+  (cytosol)
   Genes: k141_37_262

4. ATP:GTP 3'-diphosphotransferase (GTPDPK_1), EC 2.7.6.5
   ATP + GTP => AMP + Guanosine 3'-diphosphate 5'-triphosphate + H+  (cytosol)
   Genes: k141_34_241 or k141_34_270
   Rhea 22088, 22089; KEGG R00429; MetaNetX MNXR100457

5. Hydroxymethylpyrimidine kinase (ATP) (HMPK1_1)
   4-Amino-5-hydroxymethyl-2-methylpyrimidine + ATP => 4-Amino-2-methyl-5-phosphomethylpyrimidine + ADP + H+  (cytosol)
   Genes: k141_34_102

6. Lipoate-ATP adenylate transferase (LIPATPT_2)
   ATP + H+ + Lipoate => Lipoyl-AMP + Diphosphate  (cytosol)
   Genes: k141_9_8

7. NAD kinase (NADK_1)
   ATP + NAD+ => ADP + NADP+ + H+  (cytosol)
   Genes: k141_34_426

8. Phosphopantothenate-cysteine ligase (PPNCL2_1)
   D-4'-Phosphopantothenate + CTP + L-Cysteine => N-((R)-4-Phosphopantothenoyl)-L-cysteine + CMP + Diphosphate + H+  (cytosol)
   Genes: k141_37_478

9. Riboflavin kinase (RBFK_1)
   ATP + Riboflavin C17H20N4O6 => ADP + FMN C17H19N4O9P + H+  (cytosol)
   Genes: k141_37_596

10. FMN adenylyltransferase (FMNAT_1)
   ATP + FMN C17H19N4O9P + H+ => FAD + Diphosphate  (cytosol)
   Genes: k141_37_596

11. Riboflavin synthase (RBFSa_1)
   4-(1-D-Ribitylamino)-5-aminouracil + 3,4-dihydroxy-2-butanone 4-phosphate => 6,7-Dimethyl-8-(1-D-ribityl)lumazine + 2 H2O + Phosphate  (cytosol)

12. Staphyloferrin A Mediated Iron Acquisition (SMIA1)
   Fe2+ + Staphyloferrin A <=> Iron bound extracellular staphyloferrin A  (extracellular space)
   Genes: k141_34_233

13. Staphyloferrin B Mediated Iron Acquisition (SMIB1)
   Fe2+ + Staphyloferrin B <=> Iron bound extracellular staphyloferrin B  (extracellular space)
   Genes: k141_34_233

14. Hydrogen peroxide reductase (thioredoxin) (THIORDXi), EC 1.11.1.15, 1.11.1.16
   Hydrogen peroxide + Reduced thioredoxin => 2 H2O + Oxidized thioredoxin  (cytosol)
   Genes: k141_11_24 or k141_34_442
   MetaNetX MNXR104815

15. Glycine-cleavage complex (GCCa_1)
   GcvH N6-(lipoyl)lysine + Glycine + H+ => CO2 + S-Aminomethyldihydrolipoylprotein (gcvH)  (cytosol)
   Genes: k141_11_29

16. Glycine cleavage complex (GCCb_1)
   S-Aminomethyldihydrolipoylprotein (gcvH) + 5,6,7,8-Tetrahydrofolate => Dihydrolipolprotein (gcvH) + 5,10-Methylenetetrahydrofolate + Ammonium  (cytosol)
   Genes: k141_11_29

17. Glycine-cleavage complex (GCCc_1)
   Dihydrolipolprotein (gcvH) + NAD+ <=> GcvH N6-(lipoyl)lysine + H+ + NADH  (cytosol)
   Genes: k141_11_29 and k141_34_397